Path2Models BMID000000141785: Biotin metabolism
Organism: Arthrobacter sp. (strain FB24)
9 reactions and 10 genes.
The model assigns no subsystems; reactions are grouped by the KEGG pathway of their KEGG reaction, so a group may be only a fragment of its pathway. Arrows are two-way because the pipeline did not curate directions.

1. Biotinyl-5'-AMP:apo-[carboxylase] ligase (AMP-forming), EC 6.3.4.10, 6.3.4.11, 6.3.4.15, 6.3.4.9
   H(+) + AMP + Holo-[carboxylase] ⇌ biotinyl-5'-AMP + Apo-[carboxylase]  (intracellular)
   Genes: Arth_1283
   KEGG R05145

2. biotin:CoA ligase (AMP-forming), EC 6.2.1.11, 6.3.4.10, 6.3.4.11, 6.3.4.15, 6.3.4.9
   H(+) + ATP + biotin ⇌ diphosphate(3-) + biotinyl-5'-AMP  (intracellular)
   Genes: Arth_1283
   KEGG R01074

3. dethiobiotin:sulfur sulfurtransferase, EC 2.8.1.6
   2 H(+) + dethiobiotin(1-) + 2 S-adenosyl-L-methionine + 2 e(-) + a sulfur acceptor ⇌ biotin + 2 5'-deoxyadenosine + 2 L-methionine zwitterion  (intracellular)
   Genes: Arth_0875
   KEGG R01078

4. 3-hydroxyglutaryl-[acp]-methyl-ester:NADP+ oxidoreductase, EC 1.1.1.100
   H(+) + NADPH + 3-Ketoglutaryl-[acp] methyl ester ⇌ NADP(+) + 3-Hydroxyglutaryl-[acp] methyl ester  (intracellular)
   Genes: Arth_1077 or Arth_2119 or Arth_2145 or Arth_3056 or Arth_3824
   KEGG R10116

5. 3-hydroxypimeloyl-[acp]-methyl-ester:NADP+ oxidoreductase, EC 1.1.1.100
   H(+) + NADPH + 3-Ketopimeloyl-[acp] methyl ester ⇌ NADP(+) + 3-Hydroxypimeloyl-[acp] methyl ester  (intracellular)
   Genes: Arth_1077 or Arth_2119 or Arth_2145 or Arth_3056 or Arth_3824
   KEGG R10120

6. S-Adenosyl-L-methionine:8-amino-7-oxononanoate aminotransferase, EC 2.6.1.62
   8-amino-7-oxononanoic acid zwitterion + S-adenosyl-L-methionine ⇌ 7,8-diaminononanoate cation + S-adenosyl-4-methylthio-2-oxobutanoate  (intracellular)
   Genes: MetaCyc_GHIF_898_MONOMER
   KEGG R03231

7. 7,8-Diaminononanoate:carbon-dioxide cyclo-ligase, EC 6.3.3.3
   3 H(+) + dethiobiotin(1-) + ADP + phosphate ⇌ 7,8-diaminononanoate cation + CO(2) + ATP  (intracellular)
   KEGG R03182

8. glutaryl-[acp]-methyl-ester:malonyl-[acyl-carrier protein] C-acyltransferase (decarboxylating), EC 2.3.1.179, 2.3.1.41
   CO(2) + holo-[acyl-carrier protein] + 3-Ketopimeloyl-[acp] methyl ester ⇌ carboxyacetyl-[acyl-carrier protein] + Glutaryl-[acp] methyl ester  (intracellular)
   Genes: Arth_0304 or Arth_2469
   KEGG R10119

9. malonyl-[acyl-carrier protein]-methyl-ester:malonyl-[acyl-carrier protein] C-acyltransferase, EC 2.3.1.179, 2.3.1.41
   CO(2) + holo-[acyl-carrier protein] + 3-Ketoglutaryl-[acp] methyl ester ⇌ carboxyacetyl-[acyl-carrier protein] + Malonyl-[acp] methyl ester  (intracellular)
   Genes: Arth_0304 or Arth_2469
   KEGG R10115

Genes: Arth_1283, Arth_0875, Arth_1077, Arth_2119, Arth_2145, Arth_3056, Arth_3824, Arth_0304, Arth_2469, MetaCyc_GHIF_898_MONOMER